Purine synthesis in Streptococcus sobrinus TCI 53
Subsystem of AGORA2 Streptococcus sobrinus TCI 53, a genome-scale metabolic model of Streptococcus sobrinus TCI 53, version 2.01. It holds 9 reactions and 9 genes.

reaction | equation | compartment | EC | gene rule | PMID
adenylsuccinate lyase | N6-(1,2-Dicarboxyethyl)-AMP <-> AMP + Fumarate | cytosol | 4.3.2.2 | K15_RS0103320 | -
adenylosuccinate lyase | (S)-2-[5-Amino-1-(5-phospho-D-ribosyl)imidazole-4-carboxamido]succinate <-> 5-Amino-1-(5-Phospho-D-ribosyl)imidazole-4-carboxamide + Fumarate | cytosol | 4.3.2.2 | K15_RS0103320 | -
Glutamine Phosphoribosyldiphosphate Amidotransferase | L-glutamine + H2O + 5-Phospho-alpha-D-ribose 1-diphosphate -> L-glutamate + Diphosphate + 5-Phospho-beta-D-ribosylamine | cytosol | 2.4.2.14 | K15_RS0108850 | -
phosphoribosylglycinamide synthetase | ATP + Glycine + 5-Phospho-beta-D-ribosylamine -> ADP + N1-(5-Phospho-D-ribosyl)glycinamide + H+ + phosphate | cytosol | 6.3.4.13 | K15_RS0103280 | -
phosphoribosylglycinamide formyltransferase, irreversible | 10-Formyltetrahydrofolate + N1-(5-Phospho-D-ribosyl)glycinamide -> N2-Formyl-N1-(5-phospho-D-ribosyl)glycinamide + H+ + 5,6,7,8-Tetrahydrofolate | cytosol | 2.1.2.2 | K15_RS0108840 | -
Phosphoribosylformylglycinamidine Synthase | ATP + N2-Formyl-N1-(5-phospho-D-ribosyl)glycinamide + L-glutamine + H2O -> ADP + 2-(Formamido)-N1-(5-phospho-D-ribosyl)acetamidine + L-glutamate + H+ + phosphate | cytosol | 6.3.5.3 | K15_RS0108635 and unknown gene and K15_RS0108635 | -
phosphoribosylaminoimidazole synthase | ATP + 2-(Formamido)-N1-(5-phospho-D-ribosyl)acetamidine -> ADP + 5-amino-1-(5-phospho-D-ribosyl)imidazole + 2 H+ + phosphate | cytosol | 6.3.3.1 | K15_RS0108845 | -
Phosphoribosylaminoimidazole carboxylase | 5-amino-1-(5-phospho-D-ribosyl)imidazole + ATP + Bicarbonate -> 5-amino-1-(5-phospho-D-ribosyl)imidazole-4-carboxylate + ADP + H+ + phosphate | cytosol | 4.1.1.21 | K15_RS0103300 and K15_RS0103295 | -
phosphoribosylaminoimidazolesuccinocarboxamide synthase | 5-amino-1-(5-phospho-D-ribosyl)imidazole-4-carboxylate + L-aspartate + ATP -> (S)-2-[5-Amino-1-(5-phospho-D-ribosyl)imidazole-4-carboxamido]succinate + ADP + H+ + phosphate | cytosol | 6.3.2.6 | K15_RS0108640 | -

Genes: K15_RS0103320, K15_RS0103300, K15_RS0103295, K15_RS0108840, K15_RS0108850, K15_RS0103280, K15_RS0108845, K15_RS0108640, K15_RS0108635